# Cardiolipin Biosynthesis CL(i-13:0/18:2(9Z,11Z)/20:0/i-22:0) (SMP0702586)

Organism: Rattus norvegicus
Category: Metabolite Pathway / Metabolic
Propagated by homology from SMP0242189

## Description
Cardiolipin (CL) is an important component of the inner mitochondrial membrane where it constitutes about 20% of the total lipid composition. It is essential for the optimal function of numerous enzymes that are involved in mitochondrial energy metabolism (Wikipedia). Cardiolipin biosynthesis occurs mainly in the mitochondria, but there also exists an alternative synthesis route for CDP-diacylglycerol that takes place in the endoplasmic reticulum. This second route may supplement this pathway. All membrane-localized enzymes are coloured dark green in the image. First, dihydroxyacetone phosphate (or glycerone phosphate) from glycolysis is used by the cytosolic enzyme glycerol-3-phosphate dehydrogenase [NAD(+)] to synthesize sn-glycerol 3-phosphate. Second, the mitochondrial outer membrane enzyme glycerol-3-phosphate acyltransferase esterifies an acyl-group to the sn-1 position of sn-glycerol 3-phosphate to form 1-acyl-sn-glycerol 3-phosphate (lysophosphatidic acid or LPA). Third, the enzyme 1-acyl-sn-glycerol-3-phosphate acyltransferase converts LPA into phosphatidic acid (PA or 1,2-diacyl-sn-glycerol 3-phosphate) by esterifying an acyl-group to the sn-2 position of the glycerol backbone. PA is then transferred to the inner mitochondrial membrane to continue cardiolipin synthesis. Fourth, magnesium-dependent phosphatidate cytidylyltransferase catalyzes the conversion of PA into CDP-diacylglycerol. Fifth, CDP-diacylglycerol--glycerol-3-phosphate 3-phosphatidyltransferase synthesizes phosphatidylglycerophosphate (PGP). Sixth, phosphatidylglycerophosphatase and protein-tyrosine phosphatase dephosphorylates PGP to form phosphatidylglycerol (PG). Last, cardiolipin synthase catalyzes the synthesis of cardiolipin by transferring a phosphatidyl group from a second CDP-diacylglycerol to PG. It requires a divalent metal cation cofactor.

## References
PMID 15057822, PMID 22673903, PMID 15489334, PMID 15632090